Pathway: Metabolic pathways - Enterocloster bolteae (part 6 of 6)
KEGG pathway cbol01100
Organism: Enterocloster bolteae (Prokaryotes > Bacteria > Clostridia > Enterocloster)
Genes are placed on KEGG's reference pathway by orthology. The organism may not use every step.

Further reactions
  D-Tagatose 6-phosphate <=> D-Tagatose 1,6-bisphosphate. UTP + D-Tagatose 6-phosphate <=> UDP + D-Tagatose 1,6-bisphosphate (R03238, EC 2.7.1.11). Catalysed by 6-phosphofructokinase 1: pfkA.
  D-Tagatose 6-phosphate <=> D-Tagatose 1,6-bisphosphate. ITP + D-Tagatose 6-phosphate <=> IDP + D-Tagatose 1,6-bisphosphate (R03239, EC 2.7.1.11). Catalysed by 6-phosphofructokinase 1: pfkA.
  myo-Inositol 4-phosphate <=> myo-Inositol. myo-Inositol 4-phosphate + H2O <=> myo-Inositol + Orthophosphate (R01186, EC 3.1.3.25). Catalysed by myo-inositol-1(or 4)-monophosphatase: CGC65_18265.
  Glycerone <=> Glycerone phosphate. Phosphoenolpyruvate + Glycerone <=> Pyruvate + Glycerone phosphate (R01012, EC 2.7.1.121). Catalysed by phosphoenolpyruvate---glycerone phosphotransferase subunit DhaK: CGC65_01290, CGC65_02965, CGC65_10595; phosphoenolpyruvate---glycerone phosphotransferase subunit DhaL: CGC65_01295, CGC65_02960, dhaL (CGC65_10600); phosphoenolpyruvate---glycerone phosphotransferase subunit DhaM: CGC65_10605.
  Glycerone <=> Glycerol. Glycerol + NAD+ <=> Glycerone + NADH + H+ (R01034, EC 1.1.1.6). Catalysed by glycerol dehydrogenase: CGC65_01930.
  4-Aminobutyraldehyde <=> 4-Aminobutanoate. 4-Aminobutyraldehyde + NADP+ + H2O <=> 4-Aminobutanoate + NADPH + H+ (R01986, EC 1.2.1.3). Catalysed by aldehyde dehydrogenase (NAD+): CGC65_02880.
  4-Aminobutyraldehyde <=> 4-Aminobutanoate. 4-Aminobutyraldehyde + NAD+ + H2O <=> 4-Aminobutanoate + NADH + H+ (R02549, EC 1.2.1.3). Catalysed by aldehyde dehydrogenase (NAD+): CGC65_02880.
  Putrescine <=> N-Acetylputrescine. Acetyl-CoA + Putrescine <=> CoA + N-Acetylputrescine (R01154, EC 2.3.1.57). Catalysed by diamine N-acetyltransferase: CGC65_18015.
  5-Hydroxy-N-formylkynurenine <=> 5-Hydroxykynurenine. 5-Hydroxy-N-formylkynurenine + H2O <=> 5-Hydroxykynurenine + Formate (R04911, EC 3.5.1.9). Catalysed by arylformamidase: CGC65_27045.
  3,4-Dihydroxymandelaldehyde <=> 3,4-Dihydroxyphenylethyleneglycol. 3,4-Dihydroxyphenylethyleneglycol + NAD+ <=> 3,4-Dihydroxymandelaldehyde + NADH + H+ (R04880, EC 1.1.1.1). Catalysed by acetaldehyde dehydrogenase / alcohol dehydrogenase: CGC65_30515.
  Creatinine <=> Creatine. Creatinine + H2O <=> Creatine (R01884, EC 3.5.2.10). Catalysed by creatinine amidohydrolase: CGC65_02925, CGC65_06995, CGC65_12345, CGC65_22275.
  N-Methylhydantoin <=> N-Carbamoylsarcosine. ATP + N-Methylhydantoin + 2 H2O <=> ADP + Orthophosphate + N-Carbamoylsarcosine (R03187, EC 3.5.2.14). Catalysed by N-methylhydantoinase A: CGC65_04310, CGC65_17825.
  3'-Phosphoadenylyl sulfate <=> Adenylyl sulfate. 3'-Phosphoadenylyl sulfate + H2O <=> Adenylyl sulfate + Orthophosphate (R00508, EC 3.1.3.7). Catalysed by bifunctional oligoribonuclease and PAP phosphatase NrnA: CGC65_10985.
  Galactitol <=> Galactitol 1-phosphate. Galactitol + Protein N(pi)-phospho-L-histidine <=> Galactitol 1-phosphate + Protein histidine (R05570, EC 2.7.1.200). Catalysed by galactitol PTS system EIIA component: CGC65_09835, CGC65_22165, CGC65_30435; galactitol PTS system EIIB component: CGC65_09845, CGC65_22160, CGC65_30430; galactitol PTS system EIIC component: CGC65_09830, CGC65_22155, CGC65_30425.
  D-Galactose <=> D-Tagatose (R13545, EC 5.3.1.4). Catalysed by L-arabinose isomerase: CGC65_20030.
  UDP-L-arabinose <=> UDP-L-arabinofuranose (R09009, EC 5.4.99.9). Catalysed by UDP-galactopyranose mutase: glf.
  Arabinan <=> L-Arabinose. Arabinan + H2O <=> Arabinan + L-Arabinose (R01762, EC 3.2.1.55). Catalysed by alpha-L-arabinofuranosidase: CGC65_25270.
  Lactose <=> alpha-D-Glucose + D-Galactose. Lactose + H2O <=> alpha-D-Glucose + D-Galactose (R01678, EC 3.2.1.23). Catalysed by beta-galactosidase: CGC65_04435.
  Raffinose <=> Sucrose. Raffinose + H2O <=> D-Galactose + Sucrose (R01103, EC 3.2.1.22). Catalysed by alpha-galactosidase: CGC65_00640, CGC65_19745.
  Raffinose <=> Melibiose. Raffinose + H2O <=> Melibiose + D-Fructose (R02410, EC 3.2.1.26). Catalysed by beta-fructofuranosidase: CGC65_05560, CGC65_17270.
  Melibiose <=> D-Glucose. Melibiose + H2O <=> D-Galactose + D-Glucose (R01101, EC 3.2.1.22). Catalysed by alpha-galactosidase: CGC65_00640, CGC65_19745.
  Stachyose <=> D-Gal alpha 1->6D-Gal alpha 1->6D-Glucose. Stachyose + H2O <=> D-Gal alpha 1->6D-Gal alpha 1->6D-Glucose + D-Fructose (R03635, EC 3.2.1.26). Catalysed by beta-fructofuranosidase: CGC65_05560, CGC65_17270.
  D-Gal alpha 1->6D-Gal alpha 1->6D-Glucose <=> D-Galactose. D-Gal alpha 1->6D-Gal alpha 1->6D-Glucose + H2O <=> D-Galactose + Melibiose (R05549, EC 3.2.1.22). Catalysed by alpha-galactosidase: CGC65_00640, CGC65_19745.
  Raffinose <=> Stachyose. Stachyose + H2O <=> Raffinose + D-Galactose (R03634, EC 3.2.1.22). Catalysed by alpha-galactosidase: CGC65_00640, CGC65_19745.
  sn-Glycerol 3-phosphate <=> Glycerone phosphate. sn-Glycerol 3-phosphate + NAD+ <=> Glycerone phosphate + NADH + H+ (R00842, EC 1.1.1.94). Catalysed by glycerol-3-phosphate dehydrogenase (NAD(P)+): gpsA (CGC65_13970).
  sn-Glycerol 3-phosphate <=> Glycerone phosphate. sn-Glycerol 3-phosphate + NADP+ <=> Glycerone phosphate + NADPH + H+ (R00844, EC 1.1.1.94). Catalysed by glycerol-3-phosphate dehydrogenase (NAD(P)+): gpsA.
  sn-Glycerol 3-phosphate <=> Glycerol. ATP + Glycerol <=> ADP + sn-Glycerol 3-phosphate (R00847, EC 2.7.1.30). Catalysed by glycerol kinase: CGC65_06875, glpK (CGC65_10565), CGC65_23385.
  sn-Glycerol 3-phosphate <=> Glycerone phosphate. sn-Glycerol 3-phosphate + FAD <=> Glycerone phosphate + FADH2 (R00848, EC 1.1.5.3). Catalysed by glycerol-3-phosphate dehydrogenase: CGC65_10575, CGC65_27095.
  sn-Glycerol 3-phosphate <=> 1-Acyl-sn-glycerol 3-phosphate. Acyl phosphate + sn-Glycerol 3-phosphate <=> 1-Acyl-sn-glycerol 3-phosphate + Orthophosphate (R12241, EC 2.3.1.275). Catalysed by acyl phosphate:glycerol-3-phosphate acyltransferase: plsY (CGC65_13965).
  1,2-Diacyl-sn-glycerol <=> 1,2-Diacyl-3-alpha-D-glucosyl-sn-glycerol. UDP-glucose + 1,2-Diacyl-sn-glycerol <=> UDP + 1,2-Diacyl-3-alpha-D-glucosyl-sn-glycerol (R10850, EC 2.4.1.337). Catalysed by 1,2-diacylglycerol 3-alpha-glucosyltransferase: CGC65_18530.
  N-Acetyl-D-glucosamine 6-phosphate <=> D-Glucosamine 6-phosphate. N-Acetyl-D-glucosamine 6-phosphate + H2O <=> D-Glucosamine 6-phosphate + Acetate (R02059, EC 3.5.1.25). Catalysed by N-acetylglucosamine-6-phosphate deacetylase: nagA (CGC65_10945).
  N-Acetyl-D-glucosamine 6-phosphate <=> N-Acetyl-D-mannosamine 6-phosphate (R02087, EC 5.1.3.9). Catalysed by N-acylglucosamine-6-phosphate 2-epimerase: CGC65_03395, CGC65_04270.
  N-Acetyl-D-glucosamine 6-phosphate <=> N-Acetylmuramic acid 6-phosphate. (R)-Lactate + N-Acetyl-D-glucosamine 6-phosphate <=> N-Acetylmuramic acid 6-phosphate + H2O (R08555, EC 4.2.1.126). Catalysed by N-acetylmuramic acid 6-phosphate etherase: murQ (CGC65_08530).
  Ethylene glycol <=> Glycolaldehyde. Ethylene glycol + NAD+ <=> Glycolaldehyde + NADH + H+ (R01781, EC 1.1.1.77). Catalysed by lactaldehyde reductase: CGC65_21450.
  Lactosylceramide <=> Globotriaosylceramide. H2O + Globotriaosylceramide <=> D-Galactose + Lactosylceramide (R05961, EC 3.2.1.22). Catalysed by alpha-galactosidase: CGC65_00640, CGC65_19745.
  5-Dehydro-4-deoxy-D-glucuronate <=> (4S)-4,6-Dihydroxy-2,5-dioxohexanoate (R04383, EC 5.3.1.17). Catalysed by 4-deoxy-L-threo-5-hexosulose-uronate ketol-isomerase: CGC65_21210.
  4-Deoxy-L-threo-hex-4-enopyranuronate <=> 5-Dehydro-4-deoxy-D-glucuronate (R13196, EC 4.2.99.25). Catalysed by unsaturated pyranuronate lyase: CGC65_10655.
  CDP-diacylglycerol <=> Phosphatidylglycerophosphate. CDP-diacylglycerol + sn-Glycerol 3-phosphate <=> CMP + Phosphatidylglycerophosphate (R01801, EC 2.7.8.5). Catalysed by CDP-diacylglycerol---glycerol-3-phosphate 3-phosphatidyltransferase: pgsA (CGC65_14055).
  CDP-diacylglycerol + Phosphatidylglycerol <=> Cardiolipin. Phosphatidylglycerol + CDP-diacylglycerol <=> Cardiolipin + CMP (R02030, EC 2.7.8.41). Catalysed by cardiolipin synthase (CMP-forming): CGC65_03985.
  Cardiolipin <=> Phosphatidylglycerol. 2 Phosphatidylglycerol <=> Cardiolipin + Glycerol (R07390, EC 2.7.8.-). Catalysed by cardiolipin synthase A/B: cls (CGC65_16900), cls (CGC65_28425).
  D-Glucose 6-phosphate <=> D-Glucose. ATP + D-Glucose <=> ADP + D-Glucose 6-phosphate (R00299, EC 2.7.1.2). Catalysed by glucokinase: CGC65_14110, CGC65_23560, CGC65_27905.
  D-Glucose 6-phosphate <=> D-Fructose 6-phosphate (R00771, EC 5.3.1.9). Catalysed by glucose-6-phosphate isomerase: CGC65_01685.
  D-Ornithine <=> 5-Amino-2-oxopentanoic acid. D-Ornithine + 2-Oxo acid <=> 5-Amino-2-oxopentanoic acid + D-Amino acid (R02459, EC 2.6.1.21). Catalysed by D-alanine transaminase: CGC65_21990.
  Lactosylceramide <=> Glucosylceramide. Lactosylceramide + H2O <=> Glucosylceramide + D-Galactose (R03355, EC 3.2.1.23). Catalysed by beta-galactosidase: CGC65_04435.
  L-Fucose <=> L-Fuculose (R03163, EC 5.3.1.25, 5.3.1.3). Catalysed by L-fucose/D-arabinose isomerase: CGC65_09370, CGC65_12640.
  L-Fuculose 1-phosphate <=> Glycerone phosphate. L-Fuculose 1-phosphate <=> Glycerone phosphate + (S)-Lactaldehyde (R02262, EC 4.1.2.17). Catalysed by L-fuculose-phosphate aldolase: CGC65_09380, CGC65_19640, CGC65_27245, CGC65_27980, CGC65_28230, CGC65_30415.
  Nitroalkane <=> Nitrite. Ethylnitronate + Oxygen + Reduced FMN <=> Acetaldehyde + Nitrite + FMN + H2O (R00025, EC 1.13.12.16). Catalysed by nitronate monooxygenase: CGC65_00425.
  (R)-Malate <=> Pyruvate. (R)-Malate + NAD+ <=> Pyruvate + CO2 + NADH + H+ (R00215, EC 1.1.1.83). Catalysed by tartrate dehydrogenase/decarboxylase / D-malate dehydrogenase: CGC65_18375.
  (R,R)-Tartaric acid <=> Oxaloacetate. (R,R)-Tartaric acid <=> Oxaloacetate + H2O (R00339, EC 4.2.1.32). Catalysed by L(+)-tartrate dehydratase alpha subunit: CGC65_18410, CGC65_18420; L(+)-tartrate dehydratase beta subunit: CGC65_18405, CGC65_18415.
  4-Hydroxy-2-oxoglutarate <=> Glyoxylate. 4-Hydroxy-2-oxoglutarate <=> Pyruvate + Glyoxylate (R00470, EC 4.1.3.42). Catalysed by 2-dehydro-3-deoxyphosphogluconate aldolase / (4S)-4-hydroxy-2-oxoglutarate aldolase: CGC65_09800, CGC65_17565, CGC65_22170, CGC65_25080, CGC65_29235.
  L-Asparagine <=> L-Aspartate. ATP + L-Aspartate + Ammonia <=> AMP + Diphosphate + L-Asparagine (R00483, EC 6.3.1.1). Catalysed by aspartate--ammonia ligase: CGC65_21370.
  L-Asparagine <=> L-Aspartate. L-Asparagine + H2O <=> L-Aspartate + Ammonia (R00485, EC 3.5.1.1). Catalysed by L-asparaginase: CGC65_10825.
  Nitrile <=> Ammonia. Nitrile + 2 H2O <=> Carboxylate + Ammonia (R00540, EC 3.5.5.1). Catalysed by nitrilase: CGC65_10085.
  L-Asparagine <=> L-Aspartate. ATP + L-Aspartate + L-Glutamine + H2O <=> AMP + Diphosphate + L-Asparagine + L-Glutamate (R00578, EC 6.3.5.4). Catalysed by asparagine synthase (glutamine-hydrolysing): asnB (CGC65_12285).
  ITP <=> IMP. ITP + H2O <=> IMP + Diphosphate (R00720, EC 3.6.1.66). Catalysed by XTP/dITP diphosphohydrolase: rdgB.
  Ethanol <=> Acetaldehyde. Ethanol + NAD+ <=> Acetaldehyde + NADH + H+ (R00754, EC 1.1.1.1). Catalysed by acetaldehyde dehydrogenase / alcohol dehydrogenase: CGC65_30515.
  D-Sorbitol <=> D-Fructose. D-Sorbitol + NAD+ <=> D-Fructose + NADH + H+ (R00875, EC 1.1.1.14). Catalysed by L-iditol 2-dehydrogenase: CGC65_00475, CGC65_02425, CGC65_06255, CGC65_06880, CGC65_09755, CGC65_12595, CGC65_23575, CGC65_28285.
  D-Ribose <=> D-Ribose 5-phosphate. ATP + D-Ribose <=> ADP + D-Ribose 5-phosphate (R01051, EC 2.7.1.15). Catalysed by ribokinase: rbsK (CGC65_02725), CGC65_02780, rbsK (CGC65_11920), CGC65_21240, CGC65_28995.
  ADP-ribose <=> D-Ribose 5-phosphate. ADP-ribose + H2O <=> AMP + D-Ribose 5-phosphate (R01054, EC 3.6.1.13, 3.6.1.-). Catalysed by ADP-ribose diphosphatase: CGC65_05415, CGC65_20225.
  Butanal <=> Butanoyl-CoA. Butanal + CoA + NAD+ <=> Butanoyl-CoA + NADH + H+ (R01172, EC 1.2.1.10). Catalysed by acetaldehyde dehydrogenase / alcohol dehydrogenase: CGC65_30515.
  O-Acetyl-L-homoserine <=> L-Homocysteine. O-Acetyl-L-homoserine + Hydrogen sulfide <=> L-Homocysteine + Acetate (R01287, EC 2.5.1.49). Catalysed by O-acetylhomoserine (thiol)-lyase: CGC65_16925, CGC65_30350.
  D-Xylose <=> D-Xylulose (R01432, EC 5.3.1.5). Catalysed by xylose isomerase: CGC65_19065, CGC65_29015.
  Cob(I)alamin <=> Cobamide coenzyme. ATP + Cob(I)alamin <=> Triphosphate + Cobamide coenzyme (R01492, EC 2.5.1.17). Catalysed by cob(I)alamin adenosyltransferase: CGC65_11025, CGC65_13310.
  Deoxycytidine <=> dCMP. dCMP + H2O <=> Deoxycytidine + Orthophosphate (R01664, EC 3.1.3.5). Catalysed by 5'-nucleotidase / UDP-sugar diphosphatase: CGC65_30535.
  Butanoylphosphate <=> Butanoic acid. ATP + Butanoic acid <=> ADP + Butanoylphosphate (R01688, EC 2.7.2.7). Catalysed by butyrate kinase: buk (CGC65_05640), buk (CGC65_18950), buk (CGC65_22800).
  (R)-S-Lactoylglutathione <=> (R)-Lactate. (R)-S-Lactoylglutathione + H2O <=> Glutathione + (R)-Lactate (R01736, EC 3.1.2.6). Catalysed by hydroxyacylglutathione hydrolase: CGC65_25680, CGC65_28915.
  O-Acetyl-L-homoserine <=> L-Homoserine. Acetyl-CoA + L-Homoserine <=> CoA + O-Acetyl-L-homoserine (R01776, EC 2.3.1.31). Catalysed by homoserine O-succinyltransferase/O-acetyltransferase: CGC65_11450.
  O-Acetyl-L-homoserine <=> L-Homocysteine. O-Acetyl-L-homoserine + Thiosulfate + Thioredoxin + H+ <=> L-Homocysteine + Sulfite + Thioredoxin disulfide + Acetate (R02026). Catalysed by O-acetylhomoserine (thiol)-lyase: CGC65_16925, CGC65_30350.
  Imidazole-4-acetaldehyde <=> Imidazole-4-acetate. Imidazole-4-acetaldehyde + NAD+ + H2O <=> Imidazole-4-acetate + NADH + H+ (R04065, EC 1.2.1.3). Catalysed by aldehyde dehydrogenase (NAD+): CGC65_02880.
  Propane-1,2-diol <=> (S)-Lactaldehyde. Propane-1,2-diol + NAD+ <=> (S)-Lactaldehyde + NADH + H+ (R02257, EC 1.1.1.77). Catalysed by lactaldehyde reductase: CGC65_21450.
  (S)-Lactaldehyde <=> Methylglyoxal. (S)-Lactaldehyde + NAD+ <=> Methylglyoxal + NADH + H+ (R10715, EC 1.1.1.6). Catalysed by glycerol dehydrogenase: CGC65_01930.
  Nicotinamide-beta-riboside <=> Nicotinamide. Nicotinamide-beta-riboside + Orthophosphate <=> Nicotinamide + alpha-D-Ribose 1-phosphate (R02294, EC 2.4.2.1). Catalysed by purine-nucleoside phosphorylase: CGC65_28495; purine-nucleoside phosphorylase: deoD.
  Nicotinamide-beta-riboside <=> Nicotinamide D-ribonucleotide. Nicotinamide D-ribonucleotide + H2O <=> Nicotinamide-beta-riboside + Orthophosphate (R02323, EC 3.1.3.5). Catalysed by 5'-nucleotidase / UDP-sugar diphosphatase: CGC65_30535.
  Nicotinamide D-ribonucleotide <=> NAD+. NAD+ + H2O <=> AMP + Nicotinamide D-ribonucleotide (R00103, EC 3.6.1.22). Catalysed by NAD+ diphosphatase: CGC65_10850.
  Nicotinamide D-ribonucleotide <=> NAD+. ATP + Nicotinamide D-ribonucleotide <=> Diphosphate + NAD+ (R00137, EC 2.7.7.1, 2.7.7.18). Catalysed by nicotinate-nucleotide adenylyltransferase: CGC65_14795; HTH-type transcriptional regulator, transcriptional repressor of NAD biosynthesis genes: CGC65_15490.
  Nicotinamide-beta-riboside <=> Nicotinamide D-ribonucleotide. ATP + Nicotinamide-beta-riboside <=> ADP + Nicotinamide D-ribonucleotide (R02324, EC 2.7.1.22). Catalysed by HTH-type transcriptional regulator, transcriptional repressor of NAD biosynthesis genes: CGC65_15490.
  Propane-1-ol <=> Propanal. Propane-1-ol + NAD+ <=> Propanal + NADH + H+ (R02377, EC 1.1.1.202). Catalysed by 1-propanol dehydrogenase: CGC65_23880.
  L-Rhamnose <=> L-Rhamnulose (R02437, EC 5.3.1.14). Catalysed by L-rhamnose isomerase: CGC65_18345.
  L-Rhamnulose <=> L-Rhamnulose 1-phosphate. ATP + L-Rhamnulose <=> ADP + L-Rhamnulose 1-phosphate (R03014, EC 2.7.1.5). Catalysed by rhamnulokinase: CGC65_09375, rhaB, CGC65_19635, CGC65_28000, CGC65_28235.
  L-Rhamnulose 1-phosphate <=> Glycerone phosphate. L-Rhamnulose 1-phosphate <=> Glycerone phosphate + (S)-Lactaldehyde (R02263, EC 4.1.2.19). Catalysed by rhamnulose-1-phosphate aldolase: CGC65_18340.
  Deoxycytidine <=> Deoxyuridine. Deoxycytidine + H2O <=> Deoxyuridine + Ammonia (R02485, EC 3.5.4.5). Catalysed by cytidine deaminase: cdd.
  Deoxyuridine <=> dUMP. dUMP + H2O <=> Deoxyuridine + Orthophosphate (R02102, EC 3.1.3.5). Catalysed by 5'-nucleotidase / UDP-sugar diphosphatase: CGC65_30535.
  Deoxyuridine <=> Uracil. Deoxyuridine + Orthophosphate <=> Uracil + 2-Deoxy-D-ribose 1-phosphate (R02484, EC 2.4.2.2, 2.4.2.3, 2.4.2.1). Catalysed by pyrimidine-nucleoside phosphorylase: CGC65_17780; uridine phosphorylase: udp; purine-nucleoside phosphorylase: CGC65_28495; purine-nucleoside phosphorylase: deoD.
  (R)-S-Lactoylglutathione <=> Methylglyoxal. (R)-S-Lactoylglutathione <=> Glutathione + Methylglyoxal (R02530, EC 4.4.1.5). Catalysed by lactoylglutathione lyase: CGC65_02695, CGC65_16700, CGC65_18755.
  beta-D-Fructose 6-phosphate <=> alpha-D-Glucose 6-phosphate. alpha-D-Glucose 6-phosphate <=> beta-D-Fructose 6-phosphate (R02740, EC 5.3.1.9). Catalysed by glucose-6-phosphate isomerase: CGC65_01685.
  2-Deoxy-D-ribose 1-phosphate <=> 2-Deoxy-D-ribose 5-phosphate (R02749, EC 5.4.2.7). Catalysed by phosphopentomutase: CGC65_06580.
  2-Deoxy-D-ribose 5-phosphate <=> D-Glyceraldehyde 3-phosphate. 2-Deoxy-D-ribose 5-phosphate <=> D-Glyceraldehyde 3-phosphate + Acetaldehyde (R01066, EC 4.1.2.4). Catalysed by deoxyribose-phosphate aldolase: deoC (CGC65_02720), deoC (CGC65_04760), deoC (CGC65_06585).
  2-Deoxy-D-ribose 5-phosphate <=> Deoxyribose. 2-Deoxy-D-ribose 5-phosphate + ADP <=> Deoxyribose + ATP (R02750, EC 2.7.1.15). Catalysed by ribokinase: rbsK, CGC65_02780, CGC65_21240, CGC65_28995.
  3-Oxoacyl-[acyl-carrier protein] <=> (3R)-3-Hydroxyacyl-[acyl-carrier protein]. (3R)-3-Hydroxyacyl-[acyl-carrier protein] + NADP+ <=> 3-Oxoacyl-[acyl-carrier protein] + NADPH + H+ (R02767, EC 1.1.1.100). Catalysed by 3-oxoacyl-[acyl-carrier protein] reductase: CGC65_00395, CGC65_06710, CGC65_09825, CGC65_20160, CGC65_24800, CGC65_25905, CGC65_26370.
  (3R)-3-Hydroxyacyl-[acyl-carrier protein] <=> trans-2,3-Dehydroacyl-[acyl-carrier protein]. (3R)-3-Hydroxyacyl-[acyl-carrier protein] <=> trans-2,3-Dehydroacyl-[acyl-carrier protein] + H2O (R10208, EC 4.2.1.59). Catalysed by 3-hydroxyacyl-[acyl-carrier-protein] dehydratase: fabZ.
  UDP-N-acetylmuramoyl-L-alanine <=> UDP-N-acetylmuramoyl-L-alanyl-D-glutamate. ATP + UDP-N-acetylmuramoyl-L-alanine + D-Glutamate <=> ADP + Orthophosphate + UDP-N-acetylmuramoyl-L-alanyl-D-glutamate (R02783, EC 6.3.2.9). Catalysed by UDP-N-acetylmuramoylalanine--D-glutamate ligase: murD (CGC65_11725).
  UDP-N-acetylmuramoyl-L-alanyl-gamma-D-glutamyl-L-lysine <=> UDPMurNAc(oyl-L-Ala-D-gamma-Glu-L-Lys-D-Ala-D-Ala). ATP + UDP-N-acetylmuramoyl-L-alanyl-gamma-D-glutamyl-L-lysine + D-Alanyl-D-alanine <=> ADP + Orthophosphate + UDPMurNAc(oyl-L-Ala-D-gamma-Glu-L-Lys-D-Ala-D-Ala) (R04573, EC 6.3.2.10). Catalysed by UDP-N-acetylmuramoyl-tripeptide--D-alanyl-D-alanine ligase: CGC65_16815.
  UDPMurNAc(oyl-L-Ala-D-gamma-Glu-L-Lys-D-Ala-D-Ala) <=> MurAc(oyl-L-Ala-D-gamma-Glu-L-Lys-D-Ala-D-Ala)-diphospho-undecaprenol. UDPMurNAc(oyl-L-Ala-D-gamma-Glu-L-Lys-D-Ala-D-Ala) + di-trans,poly-cis-Undecaprenyl phosphate <=> UMP + MurAc(oyl-L-Ala-D-gamma-Glu-L-Lys-D-Ala-D-Ala)-diphospho-undecaprenol (R05629, EC 2.7.8.13). Catalysed by phospho-N-acetylmuramoyl-pentapeptide-transferase: CGC65_11720.
  MurAc(oyl-L-Ala-D-gamma-Glu-L-Lys-D-Ala-D-Ala)-diphospho-undecaprenol <=> Undecaprenyl-diphospho-N-acetylmuramoyl-(N-acetylglucosamine)-L-alanyl-gamma-D-glutamyl-L-lysyl-D-alanyl-D-alanine. MurAc(oyl-L-Ala-D-gamma-Glu-L-Lys-D-Ala-D-Ala)-diphospho-undecaprenol + UDP-N-acetyl-alpha-D-glucosamine <=> Undecaprenyl-diphospho-N-acetylmuramoyl-(N-acetylglucosamine)-L-alanyl-gamma-D-glutamyl-L-lysyl-D-alanyl-D-alanine + UDP (R05662, EC 2.4.1.227). Catalysed by UDP-N-acetylglucosamine--N-acetylmuramyl-(pentapeptide) pyrophosphoryl-undecaprenol N-acetylglucosamine transferase: CGC65_01650.
  XTP <=> Xanthosine 5'-phosphate. XTP + H2O <=> Xanthosine 5'-phosphate + Diphosphate (R02720, EC 3.6.1.66). Catalysed by XTP/dITP diphosphohydrolase: rdgB.
  Pantetheine <=> Pantetheine 4'-phosphate. ATP + Pantetheine <=> ADP + Pantetheine 4'-phosphate (R02971, EC 2.7.1.33). Catalysed by type III pantothenate kinase: CGC65_11905.
  3-Mercaptolactate <=> Mercaptopyruvate. 3-Mercaptolactate + NAD+ <=> Mercaptopyruvate + NADH + H+ (R03104, EC 1.1.1.27). Catalysed by L-lactate dehydrogenase: CGC65_07150.
  UDP-N-acetylmuramoyl-L-alanine <=> UDP-N-acetylmuramate. ATP + UDP-N-acetylmuramate + L-Alanine <=> ADP + Orthophosphate + UDP-N-acetylmuramoyl-L-alanine (R03193, EC 6.3.2.8). Catalysed by UDP-N-acetylmuramate--alanine ligase: CGC65_04520.
  4-Trimethylammoniobutanal <=> 4-Trimethylammoniobutanoate. 4-Trimethylammoniobutanal + NAD+ + H2O <=> 4-Trimethylammoniobutanoate + NADH + H+ (R03283, EC 1.2.1.3). Catalysed by aldehyde dehydrogenase (NAD+): CGC65_02880.
  Carbamate <=> Carbamoyl phosphate. ATP + Carbamate <=> ADP + Carbamoyl phosphate (R01395, EC 2.7.2.2, 6.3.5.5). Catalysed by carbamate kinase: CGC65_06955, arcC; carbamoyl-phosphate synthase large subunit: CGC65_03505, CGC65_06940; carbamoyl-phosphate synthase small subunit: CGC65_06935.
  D-Allose 6-phosphate <=> D-Allulose 6-phosphate (R09030, EC 5.3.1.6). Catalysed by ribose 5-phosphate isomerase B: CGC65_08180.
  L-Selenocysteine <=> L-Alanine + Hydrogen selenide. L-Selenocysteine + Reduced acceptor <=> Hydrogen selenide + L-Alanine + Acceptor (R03599, EC 4.4.1.16). Catalysed by cysteine desulfurase / selenocysteine lyase: CGC65_02480.
  Hydrogen selenide <=> Selenophosphoric acid. ATP + Hydrogen selenide + H2O <=> AMP + Selenophosphoric acid + Orthophosphate (R03595, EC 2.7.9.3). Catalysed by selenide, water dikinase: selD (CGC65_20790).
  Selenophosphoric acid <=> L-Selenocysteinyl-tRNA(Sec). L-Seryl-tRNA(Sec) + Selenophosphoric acid <=> L-Selenocysteinyl-tRNA(Sec) + Orthophosphate (R08219, EC 2.9.1.1). Catalysed by L-seryl-tRNA(Ser) seleniumtransferase: CGC65_00240.
  Glutaminyl-tRNA <=> L-Glutamine. ATP + L-Glutamine + tRNA(Gln) <=> AMP + Diphosphate + Glutaminyl-tRNA (R03652, EC 6.1.1.18). Catalysed by glutaminyl-tRNA synthetase: CGC65_07195.
  L-Glutamyl-tRNA(Gln) <=> L-Glutamate. ATP + L-Glutamate + tRNA(Gln) <=> AMP + Diphosphate + L-Glutamyl-tRNA(Gln) (R03651, EC 6.1.1.24). Catalysed by nondiscriminating glutamyl-tRNA synthetase: CGC65_11015.
  2-Aminoethylphosphonate <=> Phosphonoacetaldehyde. 2-Aminoethylphosphonate + Pyruvate <=> Phosphonoacetaldehyde + L-Alanine (R04152, EC 2.6.1.37). Catalysed by 2-aminoethylphosphonate-pyruvate transaminase: CGC65_03090.
  alpha-D-Galactosyl-(1->4)-beta-D-galactosyl-(1->4)-beta-D-glucosyl-(1<->1)-ceramide <=> Lactosylceramide. alpha-D-Galactosyl-(1->4)-beta-D-galactosyl-(1->4)-beta-D-glucosyl-(1<->1)-ceramide + H2O <=> D-Galactose + Lactosylceramide (R03618, EC 3.2.1.22). Catalysed by alpha-galactosidase: CGC65_00640, CGC65_19745.
  4-Hydroxyphenylethanol <=> 4-Hydroxyphenylacetaldehyde. 4-Hydroxyphenylethanol + NAD+ <=> 4-Hydroxyphenylacetaldehyde + NADH + H+ (R04304, EC 1.1.1.90). Catalysed by aryl-alcohol dehydrogenase: CGC65_21125.
  5-Hydroxyindoleacetaldehyde <=> 5-Hydroxyindoleacetate. 5-Hydroxyindoleacetaldehyde + NAD+ + H2O <=> 5-Hydroxyindoleacetate + H+ + NADH (R04903, EC 1.2.1.3). Catalysed by aldehyde dehydrogenase (NAD+): CGC65_02880.
  L-Selenocystathionine <=> Selenohomocysteine. L-Selenocystathionine + H2O <=> Selenohomocysteine + Ammonia + Pyruvate (R04941, EC 4.4.1.13). Catalysed by cysteine-S-conjugate beta-lyase: CGC65_02800, CGC65_04255, CGC65_07000, CGC65_13375, CGC65_22200, CGC65_23245, CGC65_24705.
  Selenohomocysteine <=> L-Selenomethionine. Selenohomocysteine + 5-Methyltetrahydropteroyltri-L-glutamate <=> L-Selenomethionine + Tetrahydropteroyltri-L-glutamate (R09365, EC 2.1.1.13). Catalysed by 5-methyltetrahydrofolate--homocysteine methyltransferase: CGC65_17920.
  L-Selenomethionine <=> Selenomethionyl-tRNA(Met). ATP + L-Selenomethionine + tRNA(Met) <=> AMP + Diphosphate + Selenomethionyl-tRNA(Met) (R04773, EC 6.1.1.10). Catalysed by methionyl-tRNA synthetase: CGC65_02235.
  trans-3-Chloroacrylic acid <=> trans-3-Chloroallyl aldehyde. trans-3-Chloroallyl aldehyde + H2O <=> trans-3-Chloroacrylic acid + 2 H+ (R05237, EC 1.2.1.3). Catalysed by aldehyde dehydrogenase (NAD+): CGC65_02880.
  trans-3-Chloroallyl aldehyde <=> trans-3-Chloro-2-propene-1-ol. trans-3-Chloro-2-propene-1-ol + NAD+ <=> trans-3-Chloroallyl aldehyde + NADH + H+ (R05233, EC 1.1.1.1). Catalysed by acetaldehyde dehydrogenase / alcohol dehydrogenase: CGC65_30515.
  cis-3-Chloroacrylic acid <=> cis-3-Chloroallyl aldehyde. cis-3-Chloroallyl aldehyde + H2O <=> cis-3-Chloroacrylic acid + 2 H+ (R05238, EC 1.2.1.3). Catalysed by aldehyde dehydrogenase (NAD+): CGC65_02880.
  cis-3-Chloroallyl aldehyde <=> cis-3-Chloro-2-propene-1-ol. cis-3-Chloro-2-propene-1-ol + NAD+ <=> cis-3-Chloroallyl aldehyde + NADH + H+ (R05234, EC 1.1.1.1). Catalysed by acetaldehyde dehydrogenase / alcohol dehydrogenase: CGC65_30515.
  Chloroacetic acid <=> Chloroacetaldehyde. Chloroacetaldehyde + NAD+ + H2O <=> Chloroacetic acid + NADH + H+ (R05286, EC 1.2.1.3). Catalysed by aldehyde dehydrogenase (NAD+): CGC65_02880.
  Chloroacetic acid <=> Glycolate. Chloroacetic acid + H2O <=> Glycolate + Hydrochloric acid (R05287, EC 3.8.1.2). Catalysed by 2-haloacid dehalogenase: CGC65_28690.
  Hydroxyatrazine <=> N-Isopropylammelide. Hydroxyatrazine + H2O <=> N-Isopropylammelide + Ethylamine (R05559, EC 3.5.4.43). Catalysed by hydroxydechloroatrazine ethylaminohydrolase: CGC65_10900.
  L-Allothreonine <=> Glycine. L-Allothreonine <=> Glycine + Acetaldehyde (R06171, EC 4.1.2.48). Catalysed by threonine aldolase: CGC65_02850, CGC65_17925, CGC65_23025.
  (R,R)-Tartaric acid <=> 2-Hydroxy-3-oxosuccinate. (R,R)-Tartaric acid + NAD+ <=> 2-Hydroxy-3-oxosuccinate + NADH + H+ (R06180, EC 1.1.1.93). Catalysed by tartrate dehydrogenase/decarboxylase / D-malate dehydrogenase: CGC65_18375.
  (R)-Lipoate <=> Lipoyl-AMP. ATP + (R)-Lipoate <=> Diphosphate + Lipoyl-AMP (R07770, EC 6.3.1.20). Catalysed by lipoate---protein ligase: CGC65_05085, CGC65_29375.
  N-Acetyl-D-galactosamine <=> N-Acetyl-D-galactosamine 6-phosphate. N-Acetyl-D-galactosamine + Protein N(pi)-phospho-L-histidine <=> N-Acetyl-D-galactosamine 6-phosphate + Protein histidine (R08366, EC 2.7.1.-). Catalysed by N-acetylgalactosamine PTS system EIIA component: CGC65_09915; N-acetylgalactosamine PTS system EIIB component: CGC65_09925; N-acetylgalactosamine PTS system EIIC component: CGC65_09930; N-acetylgalactosamine PTS system EIID component: CGC65_09935.
  D-Galactosamine <=> D-Galactosamine 6-phosphate. D-Galactosamine + Protein N(pi)-phospho-L-histidine <=> D-Galactosamine 6-phosphate + Protein histidine (R08367, EC 2.7.1.-). Catalysed by N-acetylgalactosamine PTS system EIIA component: CGC65_09915.
  scyllo-Inositol <=> 2,4,6/3,5-Pentahydroxycyclohexanone. scyllo-Inositol + NADP+ <=> 2,4,6/3,5-Pentahydroxycyclohexanone + NADPH + H+ (R09954, EC 1.1.1.-). Catalysed by scyllo-inositol 2-dehydrogenase (NADP+): CGC65_15715, CGC65_30335.
  Linamarin <=> Acetone cyanohydrin. Linamarin + H2O <=> Acetone cyanohydrin + beta-D-Glucose (R10040, EC 3.2.1.21). Catalysed by beta-glucosidase: CGC65_05820; beta-glucosidase: CGC65_26170.
  Maltose 6'-phosphate <=> Maltose. Maltose 6'-phosphate + H2O <=> Maltose + Orthophosphate (R10486, EC 3.1.3.90). Catalysed by maltose 6'-phosphate phosphatase: CGC65_06820.
  Propan-2-ol <=> Acetone. Propan-2-ol + NAD+ <=> Acetone + NADH + H+ (R10703, EC 1.1.1.-). Catalysed by alcohol dehydrogenase: CGC65_08490.
  Propane-1,2-diol <=> Hydroxyacetone. Propane-1,2-diol + NAD+ <=> Hydroxyacetone + NADH + H+ (R10717, EC 1.1.1.6). Catalysed by glycerol dehydrogenase: CGC65_01930.
  (S)-2-Aminobutanoate <=> 2-Oxobutanoate. (S)-2-Aminobutanoate + 2-Oxoglutarate <=> 2-Oxobutanoate + L-Glutamate (R10991, EC 2.6.1.42). Catalysed by branched-chain amino acid aminotransferase: CGC65_03110.
  (R)-Lipoate <=> Enzyme N6-(lipoyl)lysine. ATP + (R)-Lipoate + [Lipoyl-carrier protein]-L-lysine <=> Protein N6-(lipoyl)lysine + AMP + Diphosphate (R11143, EC 6.3.1.20). Catalysed by lipoate---protein ligase: CGC65_05085, CGC65_29375.
  Isomaltose <=> D-Glucose. Isomaltose + H2O <=> alpha-D-Glucose + D-Glucose (R01718, EC 3.2.1.10). Catalysed by oligo-1,6-glucosidase: CGC65_00635.
  Acyl-[acyl-carrier protein] <=> Acyl phosphate. Acyl-[acyl-carrier protein] + Orthophosphate <=> Acyl phosphate + Acyl-carrier protein (R12240, EC 2.3.1.274). Catalysed by phosphate acyltransferase: CGC65_15550.
  UDP-N-acetylmuramoyl-L-alanine <=> UDP-N-acetyl-alpha-D-muramoyl-L-alanyl-L-glutamate. ATP + UDP-N-acetylmuramoyl-L-alanine + L-Glutamate <=> ADP + Orthophosphate + UDP-N-acetyl-alpha-D-muramoyl-L-alanyl-L-glutamate (R12272, EC 6.3.2.53). Catalysed by UDP-N-acetylmuramoyl-L-alanine---L-glutamate ligase: murD (CGC65_00545).
  UDP-N-acetyl-alpha-D-muramoyl-L-alanyl-L-glutamate <=> UDP-N-acetylmuramoyl-L-alanyl-D-glutamate. ATP + UDP-N-acetyl-alpha-D-muramoyl-L-alanyl-L-glutamate + H2O <=> AMP + Diphosphate + UDP-N-acetylmuramoyl-L-alanyl-D-glutamate (R12271, EC 5.1.1.23). Catalysed by UDP-N-acetyl-alpha-D-muramoyl-L-alanyl-L-glutamate epimerase: CGC65_00540.
  (R)-Lipoate <=> Lipoylprotein. ATP + (R)-Lipoate + Glycine cleavage system H <=> Lipoylprotein + AMP + Diphosphate (R12433, EC 6.3.1.20). Catalysed by lipoate---protein ligase: CGC65_05085, CGC65_29375.
  Dihydrolipoate <=> Dihydrolipoyl-AMP. ATP + Dihydrolipoate <=> Dihydrolipoyl-AMP + Diphosphate (R12434). Catalysed by lipoate---protein ligase: CGC65_05085, CGC65_29375.
  Daidzin <=> Daidzein. Daidzin + H2O <=> Daidzein + beta-D-Glucose (R13051, EC 3.2.1.21). Catalysed by beta-glucosidase: CGC65_05820; beta-glucosidase: CGC65_26170.
  Acyl-[acyl-carrier protein] + Malonyl-[acyl-carrier protein] <=> 3-Oxoacyl-[acyl-carrier protein] + CO2 + Acyl-carrier protein (R02768, EC 2.3.1.179). Catalysed by 3-oxoacyl-[acyl-carrier-protein] synthase II: fabF.

Other genes on the map
  atpF (CGC65_14835): ATP synthase F0 subunit [K02109]
  atpE (CGC65_14830): ATP synthase F0 subunit [K02110]
  CGC65_14845: F0F1 ATP synthase subunit alpha [K02111; EC 7.1.2.2, 7.2.2.1]
  atpD (CGC65_14855): F0F1 ATP synthase subunit beta [K02112; EC 7.1.2.2, 7.2.2.1]
  CGC65_14840: F0F1 ATP synthase subunit delta [K02113]
  atpC (CGC65_14860): ATP synthase F1 subunit epsilon [K02114]
  atpG (CGC65_14850): ATP synthase F1 subunit gamma [K02115]
  CGC65_01380: ATPase [K02119]
  CGC65_03240: hypothetical protein [K02121]
  CGC65_01395: V-type ATP synthase subunit F [K02122]
  CGC65_03250: V-type ATP synthase subunit F [K02122]
  CGC65_01385: ATPase [K02123]
  CGC65_03230: V-type ATP synthase subunit I [K02123]
  CGC65_01390: ATPase [K02124]
  CGC65_03235: permease [K02124]
  CGC65_01280: fucose isomerase [K02431; EC 5.1.3.29]
  CGC65_09385: fucose isomerase [K02431; EC 5.1.3.29]
  nagB (CGC65_00560): glucosamine-6-phosphate deaminase [K02564; EC 3.5.99.6]
  CGC65_01490: glucosamine-6-phosphate deaminase [K02564; EC 3.5.99.6]
  CGC65_22675: hypothetical protein [K02564; EC 3.5.99.6]
  CGC65_05470: peptidoglycan glycosyltransferase [K05364]
  CGC65_13285: peptidoglycan glycosyltransferase [K05366; EC 2.4.99.28, 3.4.16.4]
  CGC65_15295: penicillin-binding protein [K05515; EC 3.4.16.4]
  CGC65_01310: hypothetical protein [K07258; EC 3.4.16.4]
  CGC65_07960: D-alanyl-D-alanine carboxypeptidase [K07258; EC 3.4.16.4]
  CGC65_08600: D-alanyl-D-alanine carboxypeptidase [K07258; EC 3.4.16.4]
  CGC65_12230: D-alanyl-D-alanine carboxypeptidase [K07258; EC 3.4.16.4]
  CGC65_15265: D-alanyl-D-alanine carboxypeptidase [K07258; EC 3.4.16.4]
  CGC65_15460: D-alanyl-D-alanine carboxypeptidase [K07258; EC 3.4.16.4]
  CGC65_02100: D-Ala-D-Ala carboxypeptidase VanY [K07260; EC 3.4.17.14]
  CGC65_11710: peptidoglycan glycosyltransferase [K08384]
  CGC65_11715: peptidoglycan glycosyltransferase [K08384]
  CGC65_04190: peptidoglycan glycosyltransferase [K18770; EC 2.4.99.28, 3.4.16.4]
  CGC65_00515: hypothetical protein [K28013; EC 4.3.1.12]

Modules complete in this genome
  Lysine biosynthesis, DAP dehydrogenase pathway, aspartate => lysine (M00526)
  Lysine biosynthesis, DAP aminotransferase pathway, aspartate => lysine (M00527)
  Valine/isoleucine biosynthesis, pyruvate => valine / 2-oxobutanoate => isoleucine (M00019)
  Cysteine biosynthesis, serine => cysteine (M00021)
  Tryptophan biosynthesis, chorismate => tryptophan (M00023)
  Histidine biosynthesis, PRPP => histidine (M00026)
  Ornithine biosynthesis, glutamate => ornithine (M00028)
  beta-Oxidation, acyl-CoA synthesis (M00086)
  Glucuronate degradation, glucuronate => pyruvate + glyceraldehyde-3P (M00061)
  C1-unit interconversion, prokaryotes (M00140)
  Glycolysis, core module involving three-carbon compounds (M00002)
  Gluconeogenesis, oxaloacetate => fructose-6P (M00003)
  Pentose phosphate pathway (Pentose phosphate cycle) (M00004)
  PRPP biosynthesis, ribose-5P => PRPP (M00005)
  Pentose phosphate pathway, oxidative phase, glucose-6P => ribulose-5P (M00006)
  Glycolysis (Embden-Meyerhof pathway), glucose => pyruvate (M00001)
  NAD biosynthesis, aspartate => quinolinate => NAD (M00115)
  Pentose phosphate pathway, non-oxidative phase, fructose-6P => ribose-5P (M00007)
  Proline biosynthesis, glutamate => proline (M00015)
  Coenzyme A biosynthesis, pantothenate => CoA (M00120)
  Glycine cleavage system (M00621)
  Galactose degradation, Leloir pathway, galactose => alpha-D-glucose-1P (M00632)
  UDP-Gal biosynthesis, Gal => UDP-Gal (M00554)
  Isoleucine biosynthesis, threonine => 2-oxobutanoate => isoleucine (M00570)
  Galacturonate degradation, bacteria, galacturonate => pyruvate + glyceraldehyde-3P (M00631)
  F-type ATPase, prokaryotes and chloroplasts (M00157)
  Phosphate acetyltransferase-acetate kinase pathway, acetyl-CoA => acetate (M00579)
  Leucine biosynthesis, 2-oxoisovalerate => 2-oxoisocaproate (M00432)
  Fatty acid biosynthesis, elongation (M00083)
  Pyruvate oxidation, pyruvate => acetyl-CoA (M00307)
  Phosphatidylethanolamine (PE) biosynthesis, PA => PS => PE (M00093)
  Arginine biosynthesis, ornithine => arginine (M00844)
  dTDP-L-Rha biosynthesis, Glc-1P => dTDP-L-Rha (M00793)
  Glycogen biosynthesis, glucose-1P => glycogen/starch (M00854)
  Guanine ribonucleotide degradation, GMP => Urate (M00959)
  UDP-GlcNAc biosynthesis, prokaryotes, Fru-6P => UDP-GlcNAc (M00909)
  Adenine ribonucleotide degradation, AMP => Urate (M00958)
  Thiamine salvage pathway, HMP/HET => TMP (M00899)
  UDP-MurNAc biosynthesis, Fru-6P => UDP-MurNAc (M00995)
  GDP-DDmanHep biosynthesis, sedoheptulose-7P => GDP-DDmanHep (M01028)
  UDP-GlcA/GalA biosynthesis, UDP-Glc => UDP-GlcA => UDP-GalA (M00999)
  UDP-Galf biosynthesis, UDP-Glc => UDP-Galf (M01004)

Related pathways
  Glycolysis / Gluconeogenesis; Citrate cycle (TCA cycle); Pentose phosphate pathway; Pentose and glucuronate interconversions; Fructose and mannose metabolism; Galactose metabolism; Ascorbate and aldarate metabolism; Fatty acid biosynthesis; Fatty acid degradation; Oxidative phosphorylation; Arginine biosynthesis; Purine metabolism; Pyrimidine metabolism; Alanine, aspartate and glutamate metabolism; Glycine, serine and threonine metabolism; Monobactam biosynthesis; Cysteine and methionine metabolism; Valine, leucine and isoleucine degradation; Valine, leucine and isoleucine biosynthesis; Lysine biosynthesis; Lysine degradation; Penicillin and cephalosporin biosynthesis; Arginine and proline metabolism; Carbapenem biosynthesis; Histidine metabolism; Tyrosine metabolism; Phenylalanine metabolism; Benzoate degradation; Tryptophan metabolism; Phenylalanine, tyrosine and tryptophan biosynthesis; Novobiocin biosynthesis; beta-Alanine metabolism; Taurine and hypotaurine metabolism; Phosphonate and phosphinate metabolism; Selenocompound metabolism; Cyanoamino acid metabolism; D-Amino acid metabolism; Glutathione metabolism; Starch and sucrose metabolism; Other glycan degradation; Amino sugar and nucleotide sugar metabolism; Streptomycin biosynthesis; Polyketide sugar unit biosynthesis; Acarbose and validamycin biosynthesis; Lipopolysaccharide biosynthesis; O-Antigen nucleotide sugar biosynthesis; Exopolysaccharide biosynthesis; Peptidoglycan biosynthesis; Teichoic acid biosynthesis; Glycerolipid metabolism; Inositol phosphate metabolism; Glycerophospholipid metabolism; Sphingolipid metabolism; Pyruvate metabolism; Xylene degradation; Chloroalkane and chloroalkene degradation; Naphthalene degradation; Aminobenzoate degradation; Glyoxylate and dicarboxylate metabolism; Nitrotoluene degradation; Propanoate metabolism; Styrene degradation; Butanoate metabolism; C5-Branched dibasic acid metabolism; One carbon pool by folate; Methane metabolism; Carbon fixation by Calvin cycle; Other carbon fixation pathways; Thiamine metabolism; Riboflavin metabolism; Vitamin B6 metabolism; Nicotinate and nicotinamide metabolism; Pantothenate and CoA biosynthesis; Biotin metabolism; Lipoic acid metabolism; Folate biosynthesis; Atrazine degradation; Porphyrin metabolism; Terpenoid backbone biosynthesis; Limonene degradation; Nitrogen metabolism; Sulfur metabolism; Caprolactam degradation; Degradation of flavonoids; Biosynthesis of various plant secondary metabolites
